504 (emmaatlls/git_repository_emma): Cysteine Metabolism
Organism: an organism or community that the file does not name
13 reactions and 22 genes.
The model file names no subsystems; reactions are grouped by the subsystem or pathway that their identifiers have in BiGG, VMH, KEGG or MetaCyc, so a group may be only a fragment of its pathway.

- Cys Gly + H2O → L-Cysteine + Glycine in the cytosol. Alanyl aminopeptidase (cys-gly) (EC 3.4.11.1, 3.4.11.2, 3.4.11.23, 3.4.13.-, 3.4.13.18), encoded by BJFLDI_00636 or BJFLDI_01337 or BJFLDI_01669 or BJFLDI_03193 or BJFLDI_04319 or BJFLDI_05619 or BJFLDI_05796.
- L-Cysteine + H2O → Hydrogen sulfide + Ammonium + Pyruvate in the cytosol. Cysteine Desulfhydrase (EC 4.4.1.1, 4.4.1.28, 4.4.1.8), encoded by BJFLDI_05116 or BJFLDI_05178.
- O-Acetyl-L-serine + Hydrogen sulfide → Acetate + L-Cysteine + H+ in the cytosol. Cysteine synthase (EC 2.5.1.47, 2.5.1.65), encoded by BJFLDI_00504 or BJFLDI_04198 or BJFLDI_05257.
- L-Cysteine ⇌ L-Alanine + Sulfur in the cytosol. Cysteine desulfurase, encoded by BJFLDI_00636.
- ATP + GTP + H2O + Sulfate → Adenosine 5'-phosphosulfate + GDP + Phosphate + Diphosphate in the cytosol. Sulfate adenyltransferase (EC 2.7.7.4), encoded by BJFLDI_04325.
- Adenosine 5'-phosphosulfate + ATP → ADP + H+ + 3'-Phosphoadenylyl sulfate in the cytosol. Adenylyl-sulfate kinase (EC 2.7.1.25), encoded by BJFLDI_04325.
- 3'-Phosphoadenylyl sulfate + Reduced thioredoxin → 2 H+ + Adenosine 3',5'-bisphosphate + Sulfite + Oxidized thioredoxin in the cytosol. Phosphoadenylyl-sulfate reductase (thioredoxin) (EC 1.8.4.8), encoded by BJFLDI_00111 or BJFLDI_01492 or BJFLDI_01765 or BJFLDI_04742.
- H2O + Adenosine 3',5'-bisphosphate → AMP + Phosphate in the cytosol. 3',5'-bisphosphate nucleotidase (EC 3.1.3.7, 3.1.3.97), no gene assigned.
- 5 H+ + 3 Nicotinamide adenine dinucleotide phosphate - reduced + Sulfite → 3 H2O + Hydrogen sulfide + 3 Nicotinamide adenine dinucleotide phosphate in the cytosol. Sulfite reductase (NADPH2) (EC 1.8.1.2), encoded by BJFLDI_04329 or (BJFLDI_00885 and BJFLDI_04329).
- Glutaredoxin (reduced) + 3'-Phosphoadenylyl sulfate → Glutaredoxin (oxidized) + 2 H+ + Adenosine 3',5'-bisphosphate + Sulfite in the cytosol. Phosphoadenylyl-sulfate reductase (glutaredoxin) (EC 1.8.4.8), encoded by BJFLDI_02379 or BJFLDI_02802.
- Acetyl-CoA + L-Serine ⇌ O-Acetyl-L-serine + Coenzyme A in the cytosol. Serine O-acetyltransferase (EC 2.3.1.30), encoded by BJFLDI_04837.
- O-Acetyl-L-serine + Thiosulfate → Acetate + S-Sulfo-L-cysteine in the cytosol. O-acetyl-L-serine sulfhydrylase (EC 2.5.1.47), encoded by BJFLDI_04198.
- 2 Reduced glutathione + S-Sulfo-L-cysteine → L-Cysteine + Oxidized glutathione + H+ + Sulfite in the cytosol. S-sulfo-L-cysteine sulfite lyase, no gene assigned.

Genes: BJFLDI_04325, BJFLDI_00636, BJFLDI_01337, BJFLDI_01669, BJFLDI_03193, BJFLDI_04319, BJFLDI_05619, BJFLDI_05796, BJFLDI_05116, BJFLDI_05178, BJFLDI_00504, BJFLDI_04198, BJFLDI_05257, BJFLDI_00111, BJFLDI_01492, BJFLDI_01765, BJFLDI_04742, BJFLDI_02379, BJFLDI_02802, BJFLDI_04837, BJFLDI_04329, BJFLDI_00885